Biosynthesis of vancomycin group antibiotics in Xylella fastidiosa (strain Temecula1 / ATCC 700964)
Subsystem of Path2Models BMID000000141056, a genome-scale metabolic model of Xylella fastidiosa (strain Temecula1 / ATCC 700964). It holds 1 reaction and 4 genes.
The model assigns no subsystems; reactions are grouped by the KEGG pathway of their KEGG reaction, so a group may be only a fragment of its pathway. Arrows are two-way because the pipeline did not curate directions.

- H2O + dTDP-4-dehydro-6-deoxy-alpha-D-glucose <=> dTDP-alpha-D-glucose in the intracellular. dTDPglucose 4,6-hydro-lyase (EC 4.2.1.46), encoded by PD0208 or PD1543 or MetaCyc_GIX4_208_MONOMER or MetaCyc_GIX4_1543_MONOMER. KEGG R06513.